Pathway: Quorum sensing - Haemophilus influenzae F3047 (nontypeable)
KEGG pathway hil02024
Organism: Haemophilus influenzae F3047 (nontypeable) (Prokaryotes > Bacteria > other Gammaproteobacteria > Haemophilus)
The steps and any description are KEGG's general ones. This genome's genes are matched to them by orthology.
Class: Cellular Processes > Cellular community - prokaryotes

[Interactions and regulation (reference wiring, genes placed by orthology)]
HICON_13810 [qseC] activates HICON_13800 [qseB] by phosphorylation.
HICON_09240 [luxS] is linked to R-THMF (relation type not given).

[Genes]
HICON_09240: S-ribosylhomocysteinase [K07173; EC 4.4.1.21]
HICON_10030: RNA-binding protein Hfq [K03666]
HICON_17030: anthranilate synthase component I [K01657; EC 4.1.3.27]
HICON_17040: Glutamine amidotransferase class-I [K01658; EC 4.1.3.27]
HICON_16310: 3-deoxy-D-arabino-heptulosonate-7-phosphate synthase, phenylalanine repressible [K01626; EC 2.5.1.54]
HICON_13810: sensor protein QseC [K07645; EC 2.7.13.3]
HICON_13800: transcriptional regulatory protein QseB [K07666]
HICON_02850: putative long-chain-fatty-acid--CoA ligase [K01897; EC 6.2.1.3]
HICON_10230: long-chain-fatty-acid--CoA ligase [K01897; EC 6.2.1.3]
crp (HICON_04420): cAMP-regulatory protein [K10914]
HICON_12640: GTP cyclohydrolase II [K01497; EC 3.5.4.25]
HICON_04560: riboflavin biosynthesis protein RibD [K11752; EC 3.5.4.26, 1.1.1.193]
HICON_01730: oligopeptide transporter subunit [K15580]
HICON_01740: oligopeptide transporter subunit [K15581]
HICON_01750: oligopeptide transporter subunit [K15582]
HICON_01760: oligopeptide transporter subunit [K15583]
HICON_01770: oligopeptide transporter subunit [K10823]
HICON_12630: Putative ABC-type oligopeptide transport system, periplasmic component [K02035]
HICON_04000: Inner membrane protein oxaA [K03217]
HICON_07820: preprotein translocase SecE [K03073]
HICON_09700: protein-export membrane protein SecG [K03075]
HICON_06070: preprotein translocase SecY subunit [K03076]
HICON_12330: conserved hypothetical preprotein translocase subunit YajC [K03210]
HICON_04940: preprotein translocase SecA subunit [K03070; EC 7.4.2.8]
HICON_06320: cell division protein FtsY [K03110]
HICON_06550: protein-export protein SecB [K03071]
HICON_02700: Signal recognition particle protein [K03106; EC 3.6.5.4]
